Organism: Desulfovibrio desulfuricans subsp. desulfuricans str. ATCC 27774
Category: Metabolite Pathway / Metabolic
Propagated by homology from SMP0002057

Description
This pathway demonstrates the biosynthesis of tetrahydromonapterin in E.coli. However, it is still unclear about biological role of tetrahydromonapterin. GTP cyclohydrolase 1 generates formic acid and 7,8-dihydroneopterin 3'-triphosphate with cofactor GTP and water. 7,8-dihydroneopterin 3'-triphosphate is converted to dihydromonapterin-triphosphate by d-erythro-7,8-dihydroneopterin triphosphate epimerase (folX). Later, dihydromonapterin-triphosphate is hydroxylated to dihydromethysticin, and eventually form tetrahydromonapterin via dihydromonapterin reductase (folM) with cofactor NADPH.

Pathway: Tetrahydromonapterin Biosynthesis (SMP0469739)